One subsystem of Generic genome-scale metabolic model of Homo sapiens (QuantitativeBiology/ai-hackathon-humangem), a genome-scale metabolic model of Homo sapiens: 37 reactions and 25 genes.

1. beta-1,4-N-acetyl-galactosaminyltransferase (LacCer pool), EC 2.4.1.92
   LacCer pool + UDP-N-acetyl-D-galactosamine => GA2 + H+ + UDP  (cytosol)
   Genes: B4GALNT1

2. beta-1,3-galactosyltransferase (GA2), EC 2.4.1.62
   GA2 + UDP-galactose => GA1 + H+ + UDP  (cytosol)
   Genes: B3GALT4

3. beta-galactoside alpha-2,3-sialyltransferase (CMP-N-acetylneuraminate), EC 2.4.3.4
   CMP-N-acetylneuraminate + GA1 => CMP + GM1b + H+  (cytosol)
   Genes: ST3GAL1 or ST3GAL4 or ST3GAL2

4. ST8 alpha-N-acetyl-neuraminide alpha-2,8-sialyltransferase (CMP-N-acetylneuraminate), EC 2.4.99.-
   CMP-N-acetylneuraminate + GM1b => CMP + GD1c + H+  (cytosol)
   Genes: ST8SIA5

5. ST6 N-acetylgalactosaminide alpha-2,6-sialyltransferase (CMP-N-acetylneuraminate), EC 2.4.99.-, 2.4.3.7
   CMP-N-acetylneuraminate + GM1b => CMP + GD1a + H+  (cytosol)
   Genes: ST6GALNAC5 or ST6GALNAC4 or ST6GALNAC6 or ST6GALNAC3

6. exo-alpha-sialidase (GD1a), EC 3.2.1.18
   GD1a + H2O => GM1 + N-acetylneuraminate  (cytosol)
   Genes: NEU2 or NEU3 or NEU4 or NEU1

7. beta-galactosidase (GM1), EC 3.2.1.23
   GM1 + H2O => galactose + GM2  (cytosol)
   Genes: LCT and GLB1L and GLB1 and TMPPE

8. beta-N-acetylhexosaminidase (GM2), EC 3.2.1.52
   GM2 + H2O => GM3 + N-acetylgalactosamine  (cytosol)
   Genes: HEXB or HEXD or HEXA

9. exo-alpha-sialidase (GM3), EC 3.2.1.18
   GM3 + H2O => LacCer pool + N-acetylneuraminate  (cytosol)
   Genes: NEU2 or NEU3 or NEU4 or NEU1

10. ST3 beta-galactoside alpha-2,3-sialyltransferase (CMP-N-acetylneuraminate), EC 2.4.3.9
   CMP-N-acetylneuraminate + LacCer pool => CMP + GM3 + H+  (cytosol)
   Genes: ST3GAL5

11. beta-1,4-N-acetyl-galactosaminyltransferase (GM3), EC 2.4.1.92
   GM3 + UDP-N-acetyl-D-galactosamine => GM2 + H+ + UDP  (cytosol)
   Genes: B4GALNT1

12. beta-1,3-galactosyltransferase (GM2), EC 2.4.1.62
   GM2 + UDP-galactose => GM1 + H+ + UDP  (cytosol)
   Genes: B3GALT4

13. beta-galactoside alpha-2,3-sialyltransferase (CMP-N-acetylneuraminate), EC 2.4.3.4
   CMP-N-acetylneuraminate + GM1 => CMP + GD1a + H+  (cytosol)
   Genes: ST3GAL1 or ST3GAL4 or ST3GAL2

14. ST8 alpha-N-acetyl-neuraminide alpha-2,8-sialyltransferase (CMP-N-acetylneuraminate), EC 2.4.99.-
   CMP-N-acetylneuraminate + GD1a => CMP + GT1a + H+  (cytosol)
   Genes: ST8SIA5

15. ST8 alpha-N-acetyl-neuraminide alpha-2,8-sialyltransferase (CMP-N-acetylneuraminate), EC 2.4.3.8
   CMP-N-acetylneuraminate + GT1a => CMP + GQ1b + H+  (cytosol)
   Genes: ST8SIA1

16. exo-alpha-sialidase (GQ1b), EC 3.2.1.18
   GQ1b + H2O => GT1b + N-acetylneuraminate  (cytosol)
   Genes: NEU2 or NEU3 or NEU4 or NEU1

17. exo-alpha-sialidase (GT1b), EC 3.2.1.18
   GT1b + H2O => GD1b + N-acetylneuraminate  (cytosol)
   Genes: NEU2 or NEU3 or NEU4 or NEU1

18. beta-galactoside alpha-2,3-sialyltransferase (CMP-N-acetylneuraminate), EC 2.4.3.4
   CMP-N-acetylneuraminate + GD1b => CMP + GT1b + H+  (cytosol)
   Genes: ST3GAL1 or ST3GAL4 or ST3GAL2

19. ST8 alpha-N-acetyl-neuraminide alpha-2,8-sialyltransferase (CMP-N-acetylneuraminate), EC 2.4.99.-
   CMP-N-acetylneuraminate + GT1b => CMP + GQ1b + H+  (cytosol)
   Genes: ST8SIA5

20. ST6 N-acetylgalactosaminide alpha-2,6-sialyltransferase (CMP-N-acetylneuraminate), EC 2.4.99.-
   CMP-N-acetylneuraminate + GT1b => CMP + GQ1balpha + H+  (cytosol)
   Genes: ST6GALNAC6

21. ST6 N-acetylgalactosaminide alpha-2,6-sialyltransferase (CMP-N-acetylneuraminate), EC 2.4.99.-
   CMP-N-acetylneuraminate + GD1a => CMP + GT1aalpha + H+  (cytosol)
   Genes: ST6GALNAC6

22. ST8 alpha-N-acetyl-neuraminide alpha-2,8-sialyltransferase (CMP-N-acetylneuraminate), EC 2.4.3.8
   CMP-N-acetylneuraminate + GD1a => CMP + GT1b + H+  (cytosol)
   Genes: ST8SIA1

23. ST8 alpha-N-acetyl-neuraminide alpha-2,8-sialyltransferase (CMP-N-acetylneuraminate), EC 2.4.3.8
   CMP-N-acetylneuraminate + GM1 => CMP + GD1b + H+  (cytosol)
   Genes: ST8SIA1

24. exo-alpha-sialidase (GM2), EC 3.2.1.18
   GM2 + H2O => GA2 + N-acetylneuraminate  (cytosol)
   Genes: NEU2 or NEU3 or NEU4 or NEU1

25. beta-N-acetylhexosaminidase (GA2), EC 3.2.1.52
   GA2 + H2O => LacCer pool + N-acetylgalactosamine  (cytosol)
   Genes: HEXB or HEXD or HEXA

26. galactose-3-O-sulfotransferase (LacCer pool), EC 2.8.2.11
   LacCer pool + PAPS <=> lactosylceramide sulfate + PAP  (cytosol)
   Genes: GAL3ST1
   Evidence: PMID 1330860, 1330860, 1330860, 1330860

27. lactosylceramide alpha-2,3-sialyltransferase (CMP-N-acetylneuraminate), EC 2.4.3.9
   CMP-N-acetylneuraminate + GA2 => CMP + GM2 + H+  (cytosol)
   Genes: ST6GALNAC2 or ST3GAL5

28. ST8 alpha-N-acetyl-neuraminide alpha-2,8-sialyltransferase (CMP-N-acetylneuraminate), EC 2.4.3.8
   CMP-N-acetylneuraminate + GM2 => CMP + GD2 + H+  (cytosol)
   Genes: ST8SIA1

29. beta-1,3-galactosyltransferase (GD2), EC 2.4.1.62
   GD2 + UDP-galactose => GD1b + H+ + UDP  (cytosol)
   Genes: B3GALT4

30. ST8 alpha-N-acetyl-neuraminide alpha-2,8-sialyltransferase (CMP-N-acetylneuraminate), EC 2.4.3.8
   CMP-N-acetylneuraminate + GM3 => CMP + GD3 + H+  (cytosol)
   Genes: ST8SIA1

31. beta-1,4-N-acetyl-galactosaminyltransferase (GD3), EC 2.4.1.92
   GD3 + UDP-N-acetyl-D-galactosamine => GD2 + H+ + UDP  (cytosol)
   Genes: B4GALNT1

32. alpha-N-acetylneuraminate alpha-2,8-sialyltransferase (CMP-N-acetylneuraminate), EC 2.4.3.8, 2.4.99.-
   CMP-N-acetylneuraminate + GD3 => CMP + GT3 + H+  (cytosol)
   Genes: ST8SIA5 or ST8SIA1

33. beta-1,4-N-acetyl-galactosaminyltransferase (GT3), EC 2.4.1.92
   GT3 + UDP-N-acetyl-D-galactosamine => GT2 + H+ + UDP  (cytosol)
   Genes: B4GALNT1

34. beta-1,3-galactosyltransferase (GT2), EC 2.4.1.62
   GT2 + UDP-galactose => GT1c + H+ + UDP  (cytosol)
   Genes: B3GALT4

35. ST6 N-acetylgalactosaminide alpha-2,6-sialyltransferase (CMP-N-acetylneuraminate), EC 2.4.3.3
   CMP-N-acetylneuraminate + GT1c => CMP + GQ1c + H+  (cytosol)
   Genes: ST6GALNAC2

36. beta-galactosidase (GA1), EC 3.2.1.23
   GA1 + H2O => GA2 + galactose  (cytosol)
   Genes: LCT and GLB1L and GLB1 and TMPPE

37. ST3 beta-galactoside alpha-2,3-sialyltransferase (CMP-N-acetylneuraminate), EC 2.4.3.9
   CMP-N-acetylneuraminate + GA1 => CMP + GM1 + H+  (cytosol)
   Genes: ST3GAL5

Genes: B4GALNT1, B3GALT4, ST3GAL1, ST3GAL4, ST3GAL2, LCT, GLB1L, GLB1, TMPPE, ST3GAL5, HEXB, HEXD, HEXA, ST8SIA5, ST6GALNAC5, ST6GALNAC4, ST6GALNAC6, ST6GALNAC3, NEU2, NEU3, NEU4, NEU1, ST8SIA1, ST6GALNAC2, GAL3ST1

Subsystem: Glycosphingolipid biosynthesis-ganglio series